One subsystem of AGORA 1.03 Clostridium ramosum VPI 0427, DSM 1402, a genome-scale metabolic model of Clostridium ramosum VPI 0427, DSM 1402: 10 reactions and 8 genes.

- 6-amino-2-oxohexanoic acid <=> 1-piperideine-2-carboxylate + Water in the cytosol. 6-Amino-2-oxohexanoate cyclation, no gene assigned.
- Water + N6-Acetyl-LL-2,6-diaminoheptanedioate => LL-2,6-Diaminoheptanedioate + acetate in the cytosol. N-acetyl-L,L-diaminopimelate deacetylase irreversible, encoded by 445974.6.peg.1096 or 445974.6.peg.2741.
- LL-2,6-Diaminoheptanedioate <=> meso-2,6-Diaminoheptanedioate in the cytosol. diaminopimelate epimerase (EC 5.1.1.7), encoded by 445974.6.peg.1094.
- meso-2,6-Diaminoheptanedioate + proton => carbon dioxide + L-lysinium(1+) in the cytosol. diaminopimelate decarboxylase (EC 4.1.1.20), encoded by 445974.6.peg.728.
- proton + L-lysinium(1+) => 1,5-Diaminopentane + carbon dioxide in the cytosol. lysine decarboxylase (EC 4.1.1.18), encoded by 445974.6.peg.520.
- L-Aspartate 4-semialdehyde + pyruvate => 2,3-Dihydrodipicolinate + 2 Water + proton in the cytosol. dihydrodipicolinate synthase, encoded by 445974.6.peg.2444 or 445974.6.peg.726.
- 2,3-Dihydrodipicolinate + proton + Nicotinamide adenine dinucleotide phosphate - reduced => Nicotinamide adenine dinucleotide phosphate + 2,3,4,5-Tetrahydrodipicolinate in the cytosol. dihydrodipicolinate reductase (NADPH) (EC 1.3.1.26), encoded by 445974.6.peg.727.
- L-glutamate(1-) + Water + proton + 2,3,4,5-Tetrahydrodipicolinate => LL-2,6-Diaminoheptanedioate + 2-Oxoglutarate in the cytosol. L,L-diaminopimelate aminotransferase (irreversible), no gene assigned.
- 2-Oxoglutarate + N6-Acetyl-LL-2,6-diaminoheptanedioate <=> N Acetyl L 2 amino 6 oxopimelate + L-glutamate(1-) in the cytosol. Acetyl-L,L-diaminopimelate aminotransferase, no gene assigned.
- L-2-Amino-6-oxopimelate => Water + proton + 2,3,4,5-Tetrahydrodipicolinate in the cytosol. L-2-Amino-6-oxopimelate conversion to 2,3,4,5-Tetrahydrodipicolinate (spontaneous), no gene assigned.

Subsystem: Lysine metabolism